glycine cleavage in an organism or community that the file does not name
Subsystem of output (mishakula-group/BioEMMA_article), a genome-scale metabolic model of an organism or community that the file does not name. It holds 10 reactions and 8 genes.

- Pyruvate + NAD + CoA => CO2 + NADH + Acetyl-CoA in the cytosol. pyruvate:NAD+ 2-oxidoreductase (CoA-acetylating) (EC 1.2.1.104), encoded by BJKHBEAE_01605. KEGG R00209; MetaNetX MNXR102425.
- NAD + Glycine + Tetrahydrofolate => CO2 + NH3 + NADH + 5-10-Methylenetetrahydrofolate in the cytosol. glycine synthase (EC 1.4.1.27), encoded by BJKHBEAE_02365. KEGG R01221; MetaNetX MNXR100330.
- NAD + Dihydrolipoamide <=> H+ + NADH + Lipoamide in the cytosol. Dihydrolipoamide:NAD+ oxidoreductase (EC 1.8.1.4), encoded by BJKHBEAE_01607 or BJKHBEAE_03257 or BJKHBEAE_03321. KEGG R01698; MetaNetX MNXR100066.
- H+ + NAD + CoA + 2-Oxoadipate => CO2 + NADH + Glutaryl-CoA in the cytosol. 2-oxoadipate dehydrogenase complex (EC 1.2.4.2), encoded by BJKHBEAE_01607 or BJKHBEAE_03257 or BJKHBEAE_03321 or BJKHBEAE_03640 or BJKHBEAE_03641. KEGG R01933; MetaNetX MNXR94818.
- H2O + 5-10-Methenyltetrahydrofolate <=> H+ + 5-Formyltetrahydrofolate in the cytosol. S-Aminomethyldihydrolipoylprotein:(6S)-tetrahydrofolate aminomethyltransferase (ammonia-forming) (EC 2.1.2.10), encoded by BJKHBEAE_02367. KEGG R02300; MetaNetX MNXR99614.
- NAD + 2-Oxoglutarate + CoA => CO2 + NADH + Succinyl-CoA in the cytosol. 2-Oxoglutarate dehydrogenase complex (EC 1.2.4.2), encoded by BJKHBEAE_01607 or BJKHBEAE_03257 or BJKHBEAE_03321 or BJKHBEAE_03640 or BJKHBEAE_03641. KEGG R08549; MetaNetX MNXR95655.
- NAD + Dihydrolipoamide-E <=> H+ + NADH + Enzyme N6-(lipoyl)lysine in the cytosol. enzyme N6-(dihydrolipoyl)lysine:NAD+ oxidoreductase (EC 1.8.1.4), encoded by BJKHBEAE_01607 or BJKHBEAE_03257 or BJKHBEAE_03321.
- H+ + Glycine + Lipoylprotein <=> CO2 + S-Aminomethyldihydrolipoylprotein in the cytosol. glycine:lipoylprotein oxidoreductase (decarboxylating and acceptor-aminomethylating) (EC 1.4.4.2), encoded by BJKHBEAE_02365. KEGG R03425; MetaNetX MNXR100067.
- Tetrahydrofolate + S-Aminomethyldihydrolipoylprotein => NH3 + 5-10-Methylenetetrahydrofolate + Dihydrolipolprotein in the cytosol. S-aminomethyldihydrolipoylprotein:(6S)-tetrahydrofolate aminomethyltransferase (ammonia-forming) (EC 2.1.2.10), encoded by BJKHBEAE_02367. KEGG R04125; MetaNetX MNXR100068.
- NAD + Dihydrolipolprotein <=> H+ + NADH + Lipoylprotein in the cytosol. dihydrolipoylprotein:NAD+ oxidoreductase (EC 1.8.1.4), encoded by BJKHBEAE_01607 or BJKHBEAE_03257 or BJKHBEAE_03321. KEGG R03815; MetaNetX MNXR100069.

Genes: BJKHBEAE_01605, BJKHBEAE_02365, BJKHBEAE_01607, BJKHBEAE_03257, BJKHBEAE_03321, BJKHBEAE_03640, BJKHBEAE_03641, BJKHBEAE_02367